Pathway: ABC transporters - Staphylococcus aureus MS4
KEGG pathway sams02010
Organism: Staphylococcus aureus MS4 (Prokaryotes > Bacteria > Bacilli > Staphylococcus)
The steps and any description are KEGG's general ones. This genome's genes are matched to them by orthology.
Class: Environmental Information Processing > Membrane transport

[Interactions and regulation (reference wiring, genes placed by orthology)]
Orthophosphate is linked to the complex of NI36_06840 [pstB] + NI36_06845 [pstA] + NI36_06850 [pstC] + NI36_06855 [pstS] (relation type not given).
Orthophosphoric monoester is linked to the complex of NI36_00645 [phnC] + NI36_00635 [phnE]/NI36_00640 [phnE] + NI36_00650 [phnD] (relation type not given).
Teichoic acid is linked to the complex of NI36_03190 [tagH] + NI36_03195 [tagG] (relation type not given).
Hemine is linked to the complex of NI36_11665 [hrtA] + NI36_11670 [hrtB] (relation type not given).
Spermidine/Putrescine is linked to the complex of NI36_05280 [potA] + NI36_05285 [potB] + NI36_05290 [potC] + NI36_05295 [potD] (relation type not given).
Molybdate is linked to the complex of NI36_11230 [modC] + NI36_11235 [modB] + NI36_11240 [modA] (relation type not given).
L-Cystine is linked to the complex of NI36_11950 [tcyC] + NI36_11955 [tcyB] + NI36_11960 [tcyA] (relation type not given).
Bacitracin is linked to the complex of NI36_13605 [bceA] + NI36_13610 [bceB] (relation type not given).
L-Arginine/L-Lysine/L-Histidine is linked to glnQ (relation type not given).
Maltose/Maltodextrin is linked to NI36_00945 [msmX] (relation type not given).
Betaine/Choline/L-Proline is linked to the complex of NI36_03640 [opuA]/NI36_12175 [opuA] + NI36_12160 [opuBD]/NI36_12170 [opuBD] + NI36_03645 [opuC]/NI36_12165 [opuC] (relation type not given).
Galactose oligosaccharide/Cyclomaltodextrin/Maltodextrin is linked to the complex of NI36_00945 [msmX] + NI36_00960 [ganQ] + NI36_00955 [ganP] + NI36_00950 [cycB] (relation type not given).
Bacitracin is linked to the complex of NI36_13185 [braD] + NI36_13180 [braE] (relation type not given).
Colistin sulfate/Polymyxin B is linked to the complex of NI36_03315 [vraF] + NI36_03320 [vraG] (relation type not given).
Melibiose/Raffinose/Isomaltotriose is linked to NI36_00945 [msmX] (relation type not given).
Mannitol/D-Sorbitol is linked to NI36_00945 [msmX] (relation type not given).
D-Methionine is linked to the complex of NI36_02160 [metN]/NI36_04140 [metN] + NI36_02165 [metI]/NI36_04145 [metI] + NI36_02170 [metQ]/NI36_04150 [metQ] (relation type not given).
Sucrose/Maltose/alpha,alpha-Trehalose is linked to NI36_00945 [msmX] (relation type not given).
Oligopeptide is linked to the complex of NI36_04690 [oppF] + NI36_04685 [oppD] + NI36_04680 [oppC] + NI36_04675 [oppB] + NI36_04695 [oppA] (relation type not given).
Nickel(2+) is linked to the complex of NI36_12245 [nikE] + NI36_12250 [nikD] + NI36_12255 [nikC] + NI36_12260 [nikB] + NI36_12265 [nikA] (relation type not given).
Cellobiose is linked to NI36_00945 [msmX] (relation type not given).
alpha-1,5-L-Arabinobiose/alpha-1,5-L-Arabinotriose/alpha-1,5-L-Arabinotetraose is linked to NI36_00945 [msmX] (relation type not given).
Chitobiose is linked to NI36_00945 [msmX] (relation type not given).
Fe(III)dicitrate is linked to the complex of NI36_10745 [fecB] + NI36_10740 [fecC] + fecD (relation type not given).
Manganese is linked to the complex of NI36_03170 [mntA] + NI36_03165 [mntB] + NI36_03160 [mntC] (relation type not given).
D-Glucose/D-Mannose is linked to NI36_00945 [msmX] (relation type not given).
Zinc cation is linked to the complex of NI36_08390 [znuC] + NI36_08385 [znuB] + NI36_11915 [znuA] (relation type not given).
Biotin is linked to NI36_11255 [bioY] (relation type not given).
Biotin is linked to the complex of NI36_05155 [ecfT]/NI36_10935 [ecfT]/NI36_13520 [ecfT] + cbiO + NI36_11255 [bioY] + NI36_10940 [ecfA2] (relation type not given).

[Genes]
NI36_11240: molybdenum ABC transporter substrate-binding protein [K02020]
NI36_11235: molybdenum ABC transporter permease [K02018]
NI36_11230: molybdenum ABC transporter ATP-binding protein [K02017; EC 7.3.2.5]
NI36_05295: spermidine/putrescine ABC transporter substrate-binding protein [K11069]
NI36_05290: spermidine/purescine ABC transporter permease [K11070]
NI36_05285: spermidine/putrescine ABC transporter permease [K11071]
NI36_05280: spermidine/putrescine ABC transporter ATP-binding protein [K11072; EC 7.6.2.11]
NI36_03645: glycine/betaine ABC transporter permease [K05845]
NI36_12165: glycine/betaine ABC transporter substrate-binding protein [K05845]
NI36_12160: amino acid ABC transporter permease [K05846]
NI36_12170: choline ABC transporter permease [K05846]
NI36_03640: glycine/betaine ABC transporter ATP-binding protein [K05847; EC 7.6.2.9]
NI36_12175: glycine/betaine ABC transporter ATP-binding protein [K05847; EC 7.6.2.9]
NI36_00945: sugar ABC transporter ATP-binding protein [K10112; EC 7.5.2.-]
NI36_00950: maltose ABC transporter substrate-binding protein [K15770]
NI36_00955: sugar ABC transporter permease [K15771]
NI36_00960: arabinogalactan ABC transporter permease [K15772]
NI36_01250: D-ribose pyranase [K06726; EC 5.4.99.62]
NI36_06855: thioredoxine reductase [K02040]
NI36_06850: phosphate ABC transporter permease [K02037]
NI36_06845: phosphate ABC transporter permease [K02038]
NI36_06840: phosphate ABC transporter ATP-binding protein [K02036; EC 7.3.2.1]
NI36_00650: phosphonate ABC transporter substrate-binding protein [K02044]
NI36_00635: phosphate ABC transporter permease [K02042]
NI36_00640: phosphate ABC transporter permease [K02042]
NI36_00645: phosphonate ABC transporter ATP-binding protein [K02041; EC 7.3.2.2]
NI36_11960: amino acid ABC transporter substrate-binding protein [K02424]
NI36_11955: amino acid ABC transporter permease [K10009]
NI36_11950: amino acid ABC transporter ATP-binding protein [K10010; EC 7.4.2.1]
glnQ (NI36_09915): glutamine ABC transporter ATP-binding protein [K23060; EC 7.4.2.1]
NI36_02170: methionine ABC transporter substrate-binding protein [K02073]
NI36_04150: methionine ABC transporter substrate-binding protein [K02073]
NI36_02165: methionine ABC transporter permease [K02072]
NI36_04145: methionine ABC transporter permease [K02072]
NI36_02160: methionine ABC transporter ATP-binding protein [K02071]
NI36_04140: methionine ABC transporter ATP-binding protein [K02071]
NI36_04695: peptide ABC transporter substrate-binding protein [K15580]
NI36_04675: peptide ABC transporter permease [K15581]
NI36_04680: peptide ABC transporter permease [K15582]
NI36_04685: peptide ABC transporter ATP-binding protein [K15583]
NI36_04690: peptide ABC transporter ATP-binding protein [K10823]
NI36_12265: nickel ABC transporter substrate-binding protein [K15584]
NI36_12260: nickel transporter permease NikB [K15585]
NI36_12255: peptide ABC transporter permease [K15586]
NI36_12250: peptide ABC transporter ATP-binding protein [K15587; EC 7.2.2.11]
NI36_12245: peptide ABC transporter ATP-binding protein [K10824; EC 7.2.2.11]
NI36_10745: iron citrate ABC transporter substrate-binding protein [K23181]
fecD (NI36_10735): iron-dicitrate transporter subunit FecD [K23182]
NI36_10740: siderophore ABC transporter permease [K23183]
NI36_03160: manganese ABC transporter substrate-binding protein [K19975]
NI36_03165: manganese ABC transporter permease [K19976]
NI36_03170: phosphonate ABC transporter ATP-binding protein [K19973; EC 7.2.2.5]
NI36_11915: zinc ABC transporter substrate-binding protein [K09815]
NI36_08385: metal ABC transporter permease [K09816]
NI36_08390: zinc ABC transporter ATP-binding protein [K09817; EC 7.2.2.20]
NI36_11255: biotin biosynthesis protein BioY [K03523]
NI36_05155: cobalt ABC transporter permease [K16785]
NI36_10935: transporter [K16785]
NI36_13520: cobalt ABC transporter permease [K16785]
cbiO (NI36_10945): cobalt transporter ATP-binding subunit [K16786; EC 7.-.-.-]
NI36_10940: ATP-binding protein [K16787; EC 7.-.-.-]
NI36_03195: teichoic acid ABC transporter permease [K09692]
NI36_03190: teichoic acids export protein ATP-binding subunit [K09693; EC 7.5.2.4]
NI36_11670: hemin ABC transporter permease [K09813]
NI36_11665: hemin ABC transporter ATP-binding protein [K09814; EC 7.6.2.-]
NI36_13610: bacitracin ABC transporter permease [K11632]
NI36_13605: bacitracin ABC transporter ATP-binding protein [K11631]
NI36_12625: peptide ABC transporter permease [K16916]
NI36_12620: peptide ABC transporter ATP-binding protein [K16917]
NI36_13180: peptide ABC transporter permease [K19084]
NI36_13185: bacteriocin ABC transporter ATP-binding protein [K19083]
NI36_03320: bacitracin ABC transporter permease [K19080]
NI36_03315: bacitracin ABC transporter ATP-binding protein [K19079]
NI36_12065: multidrug ABC transporter permease [K14698; EC 7.-.-.-]
NI36_12060: multidrug ABC transporter ATP-binding protein [K14699; EC 7.-.-.-]
NI36_03220: antibiotic ABC transporter ATP-binding protein [K18104; EC 7.6.2.2]
NI36_03445: cysteine ABC transporter ATP-binding protein [K16012]
NI36_03440: cysteine ABC transporter ATP-binding protein [K16013]
